Rhizobium_SEED_model (davidarturolr/BCOM4102): genome-scale metabolic model of an organism or community that the file does not name
File Contig5_12D.sbml in the GitHub repository davidarturolr/BCOM4102.

The model has 684 reactions, 872 metabolites and 157 genes. Metabolites by compartment: cytosol_0 674, extracellular_0 198.
The model file names no subsystems; reactions are grouped by the subsystem or pathway that their identifiers have in BiGG, VMH, KEGG or MetaCyc, so a group may be only a fragment of its pathway.

Subsystems (reactions, genes):
- Reactions with no subsystem: 177, 36
- Transport: 103, 47
- Exchange and demand reactions: 100, 0
- Porphyrin and chlorophyll metabolism: 25, 1
- Lipopolysaccharide biosynthesis: 16, 0
- Fatty acid biosynthesis: 13, 2
- Fatty acid elongation: 12, 6
- Ubiquinone and other terpenoid-quinone biosynthesis: 12, 4
- Cysteine and methionine metabolism: 9, 6
- Pyrimidine metabolism: 8, 2
- Arginine and proline metabolism: 8, 8
- Nitrogen metabolism: 7, 3
- Amino sugar and nucleotide sugar metabolism: 7, 3
- Glycine, serine and threonine metabolism: 7, 7
- Pentose phosphate pathway: 6, 4
- Histidine metabolism: 6, 6
- Purine metabolism: 6, 11
- Streptomycin biosynthesis: 6, 3
- Pyruvate metabolism: 6, 3
- Nicotinate and nicotinamide metabolism: 6, 1
- Valine, leucine and isoleucine degradation: 6, 5
- One carbon pool by folate: 5, 2
- Folate biosynthesis: 5, 4
- Terpenoid backbone biosynthesis: 5, 1
- Vitamin B6 metabolism: 4, 2
- Glycolysis / Gluconeogenesis: 4, 8
- Propanoate metabolism: 4, 4
- Glyoxylate and dicarboxylate metabolism: 4, 8
- Glycerolipid metabolism: 4, 12
- Pentose and glucuronate interconversions: 3, 4
- Alanine, aspartate and glutamate metabolism: 3, 4
- Fatty Acid Degradation: 3, 9
- Phenylalanine, tyrosine and tryptophan biosynthesis: 3, 2
- Glycerophospholipid metabolism: 3, 4
- Chloroalkane and chloroalkene degradation: 3, 7
- Lysine biosynthesis: 3, 0
- Drug metabolism - cytochrome P450: 3, 5
- Glutathione metabolism: 3, 4
- Citrate cycle (TCA cycle): 3, 3
- Peptidoglycan biosynthesis: 3, 0
- D-Glutamine and D-glutamate metabolism: 3, 0
- Ether lipid metabolism: 2, 1
- Ascorbate and aldarate metabolism: 2, 2
- Inositol phosphate metabolism: 2, 2
- Methane metabolism: 2, 2
- Valine, leucine and isoleucine biosynthesis: 2, 2
- Carbon fixation in photosynthetic organisms: 2, 2
- beta-Alanine metabolism: 2, 5
- superpathway of chorismate metabolism: 2, 2
- Dioxin degradation: 2, 1
- Naphthalene degradation: 2, 5
- Steroid biosynthesis: 2, 2
- adenosylcobalamin biosynthesis II (aerobic): 2, 1
- long-chain fatty acid activation: 2, 1
- Riboflavin metabolism: 2, 0
- Pantothenate and CoA biosynthesis: 2, 0
- Lipid A-core biosynthesis (E. coli K-12): 2, 0
- D-Alanine metabolism: 2, 0
- Starch and sucrose metabolism: 2, 0
- homospermidine biosynthesis: 1, 1
- Tropane, piperidine and pyridine alkaloid biosynthesis: 1, 1
- 2-deoxy-D-glucose 6-phosphate degradation: 1, 1
- pyruvate fermentation to opines: 1, 1
- Cyanoamino acid metabolism: 1, 1
- Phenylalanine metabolism: 1, 2
- catechol degradation to beta-ketoadipate: 1, 1
- Lysine degradation: 1, 0
- Fructose and mannose metabolism: 1, 1
- D-galacturonate degradation II: 1, 1
- Polycyclic aromatic hydrocarbon degradation: 1, 1
- Butanoate metabolism: 1, 1
- superpathway of methylglyoxal degradation: 1, 1
- Taurine and hypotaurine metabolism: 1, 1
- acetoin degradation: 1, 1
- aerobic respiration I (cytochrome c): 1, 2
- Metabolism of xenobiotics by cytochrome P450: 1, 5
- Chlorocyclohexane and chlorobenzene degradation: 1, 1
- Benzoate degradation: 1, 1
- Retinol metabolism: 1, 5
- Carbon fixation pathways in prokaryotes: 1, 2
- Atrazine degradation: 1, 1
- Aminobenzoate degradation: 1, 2
- Tyrosine metabolism: 1, 5
- Polyketide sugar unit biosynthesis: 1, 1
- trehalose biosynthesis I: 1, 0
- Thiamine metabolism: 1, 0
- hydrogen oxidation III (anaerobic, NADP): 1, 0
- L-leucine degradation I: 1, 0
- superpathway of ergosterol biosynthesis I: 1, 0
- L-isoleucine degradation I: 1, 0

Biomass reaction GramNegativeBiomass auto biomass: 0.010648 Stearoylcardiolipin (B. subtilis) + 0.00309647 Sulfate + 0.010648 Dianteisoheptadecanoylphosphatidylethanolamine + 0.010648 Dianteisoheptadecanoylphosphatidylglycerol + 0.0250106 core oligosaccharide lipid A + 0.179456 L-Serine + 0.0160207 dATP + 0.00309647 Ubiquinone-8 + 0.0792636 L-Histidine + 0.00309647 Zn2+ + 0.200831 L-Asparagine + 0.0160207 dCTP + 0.0472019 L-Tryptophan + 0.00309647 K+ + 0.0841036 CTP + 0.010648 Phosphatidylglycerol dioctadecanoyl + 0.00309647 Heme + 0.010648 Diisoheptadecanoylphosphatidylglycerol + 0.00309647 S-Adenosyl-L-methionine + 0.0160207 dGTP + 0.00309647 Co2+ + 0.00309647 Cl- + 0.00309647 FAD + 0.00309647 Calomide + 0.184355 L-Proline + 0.00309647 NADP + 0.00309647 NAD + 0.50987 Glycine + 40.1102 ATP + 0.120677 L-Tyrosine + RNA transcription + 0.00309647 ACP + 35.5403 H2O + 0.135407 GTP + 0.00309647 Putrescine + 0.00309647 GSH + 0.219088 L-Glutamate + 0.010648 Anteisoheptadecanoylcardiolipin (B. subtilis) + 0.010648 Isoheptadecanoylcardiolipin (B. subtilis) + 0.127801 L-Methionine + 0.00309647 5-Methyltetrahydrofolate + 0.010648 Diisoheptadecanoylphosphatidylethanolamine + 0.200831 L-Aspartate + 0.00309647 Mg + 0.010648 phosphatidylethanolamine dioctadecanoyl + 0.00309647 Fe2+ + 0.285438 L-Lysine + 0.00309647 2-Demethylmenaquinone 8 + 0.00309647 Ca2+ + 0.00309647 TPP + 0.00309647 Menaquinone 8 + 0.0160207 TTP + 0.00309647 fe3 + 0.00309647 Siroheme + 0.00309647 Spermidine + 0.00309647 Mn2+ + Protein biosynthesis + 0.246697 L-Arginine + 0.241799 L-Isoleucine + 0.0250106 Bactoprenyl diphosphate + DNA replication + 0.0908319 UTP + 0.352233 L-Valine + 0.427934 L-Alanine + 0.00309647 10-Formyltetrahydrofolate + 0.0761465 L-Cysteine + 0.00309647 Riboflavin + 0.00309647 Cu2+ + 0.00309647 CoA + 0.00309647 Pyridoxal phosphate + 0.00309647 Tetrahydrofolate + 0.219088 L-Glutamine + 0.211073 L-Threonine + 0.154519 L-Phenylalanine + 0.0250106 Peptidoglycan polymer (n subunits) + 0.375389 L-Leucine => 0.0250106 Peptidoglycan polymer (n-1 subunits) + 0.00309647 Dimethylbenzimidazole + Biomass + 40 H+ + 39.9969 Phosphate + 0.00309647 Cobinamide + 40 ADP + 0.484601 PPi + 0.00309647 apo-ACP